A KEGG organism pathway
Organism: Mycoplasma crocodyli (Prokaryotes > Bacteria > Mycoplasmatota > Mycoplasma)
Projected from a reference pathway through KEGG orthologs, so not all of it need apply to this organism.

Reaction sequence 1 (genes listed for only part of it):
(1) Glycerone phosphate <=> D-Glyceraldehyde 3-phosphate. Reaction R01015. No gene is listed for this step.
(2) D-Glyceraldehyde 3-phosphate <=> 3-Phospho-D-glyceroyl phosphate. D-Glyceraldehyde 3-phosphate + Orthophosphate + NAD+ <=> 3-Phospho-D-glyceroyl phosphate + NADH + H+ (R01061, EC 1.2.1.12). Catalysed by glyceraldehyde 3-phosphate dehydrogenase (phosphorylating): gapDH (MCRO_0560).
(3) 3-Phospho-D-glyceroyl phosphate <=> 3-Phospho-D-glycerate. ATP + 3-Phospho-D-glycerate <=> ADP + 3-Phospho-D-glyceroyl phosphate (R01512, EC 2.7.2.3). Catalysed by phosphoglycerate kinase: pgk (MCRO_0456).
(4) 3-Phospho-D-glycerate <=> 2-Phospho-D-glycerate. 2-Phospho-D-glycerate <=> 3-Phospho-D-glycerate (R01518, EC 5.4.2.12). Catalysed by 2,3-bisphosphoglycerate-independent phosphoglycerate mutase: gpmI (MCRO_0032).
(5) 2-Phospho-D-glycerate <=> Phosphoenolpyruvate. 2-Phospho-D-glycerate <=> Phosphoenolpyruvate + H2O (R00658, EC 4.2.1.11). Catalysed by enolase 1/2/3: eno (MCRO_0018).
(6) Phosphoenolpyruvate => Pyruvate. ATP + Pyruvate <=> ADP + Phosphoenolpyruvate (R00200, EC 2.7.1.40). Catalysed by pyruvate kinase: pyk (MCRO_0524).

Reaction sequence 2 (genes listed for only part of it):
(1) D-Fructose 6-phosphate + D-Glyceraldehyde 3-phosphate <=> D-Erythrose 4-phosphate + D-Xylulose 5-phosphate (R01067, EC 2.2.1.1). Catalysed by transketolase: tktA (MCRO_0582).
(2) D-Erythrose 4-phosphate + D-Fructose 6-phosphate <=> Sedoheptulose 7-phosphate + D-Glyceraldehyde 3-phosphate. Reaction R08575. No gene is listed for this step.
(3) Sedoheptulose 7-phosphate + D-Glyceraldehyde 3-phosphate <=> D-Ribose 5-phosphate + D-Xylulose 5-phosphate (R01641, EC 2.2.1.1). Catalysed by transketolase: tktA.
(4) D-Xylulose 5-phosphate <=> D-Ribulose 5-phosphate. D-Ribulose 5-phosphate <=> D-Xylulose 5-phosphate (R01529, EC 5.1.3.1). Catalysed by ribulose-phosphate 3-epimerase: rpe (MCRO_0307).
(5) D-Ribulose 5-phosphate <=> D-Ribose 5-phosphate. D-Ribose 5-phosphate <=> D-Ribulose 5-phosphate (R01056, EC 5.3.1.6). Catalysed by ribose 5-phosphate isomerase B: rpiB (MCRO_0117).

Reaction sequence 3 (genes listed for only part of it):
(1) D-Ribulose 5-phosphate + Formaldehyde <=> D-arabino-Hex-3-ulose 6-phosphate. Reaction R05338. No gene is listed for this step.
(2) D-arabino-Hex-3-ulose 6-phosphate <=> D-Fructose 6-phosphate. Reaction R05339. No gene is listed for this step.
(3) D-Fructose 6-phosphate <=> D-Fructose 1,6-bisphosphate. ATP + D-Fructose 6-phosphate <=> ADP + D-Fructose 1,6-bisphosphate (R00756, EC 2.7.1.11). Catalysed by 6-phosphofructokinase 1: pfkA (MCRO_0483).
(4) D-Fructose 1,6-bisphosphate <=> D-Glyceraldehyde 3-phosphate. D-Fructose 1,6-bisphosphate <=> Glycerone phosphate + D-Glyceraldehyde 3-phosphate (R01068, EC 4.1.2.13). Catalysed by fructose-bisphosphate aldolase, class II: fba (MCRO_0603).

Further reactions:
  L-Methionine => S-Adenosyl-L-methionine. Orthophosphate + Diphosphate + S-Adenosyl-L-methionine <=> ATP + L-Methionine + H2O (R00177, EC 2.5.1.6). Catalysed by S-adenosylmethionine synthetase: metK (MCRO_0110).
  Carbamoyl phosphate + L-Ornithine => L-Citrulline. Carbamoyl phosphate + L-Ornithine <=> Orthophosphate + L-Citrulline (R01398, EC 2.1.3.3). Catalysed by ornithine carbamoyltransferase: argF (MCRO_0626).
  D-Ribose 5-phosphate => 5-Phospho-alpha-D-ribose 1-diphosphate. ATP + D-Ribose 5-phosphate <=> AMP + 5-Phospho-alpha-D-ribose 1-diphosphate (R01049, EC 2.7.6.1). Catalysed by ribose-phosphate pyrophosphokinase: prsA (MCRO_0011).
  L-Aspartate => L-Asparagine. ATP + L-Aspartate + Ammonia <=> AMP + Diphosphate + L-Asparagine (R00483, EC 6.3.1.1). Catalysed by aspartate--ammonia ligase: asnA (MCRO_0004).
  Glycine <=> L-Serine. 5,10-Methylenetetrahydrofolate + Glycine + H2O <=> Tetrahydrofolate + L-Serine (R00945, EC 2.1.2.1). Catalysed by glycine hydroxymethyltransferase: glyA (MCRO_0311).

This pathway is Biosynthesis of amino acids - Mycoplasma crocodyli.
KEGG pathway mcd01230
Class: Pathway map

Modules complete in this genome:
  PRPP biosynthesis, ribose-5P => PRPP (M00005)
